Organism: Homo sapiens
Category: Metabolic

## Description
A triglyceride (TG, triacylglycerol, TAG, or triacylglyceride) is an ester derived from glycerol and three fatty acids. Triglycerides are the main constituents of body fat in humans and other animals, as well as vegetable fat. They are also present in the blood to enable the bidirectional transference of adipose fat and blood glucose from the liver, and are a major component of human skin oils. (Wikipedia) De novo biosynthesis of triglycerides is also known as the phosphatidic acid pathway, and it is mainly associated with the liver and adipose tissue. All membrane-localized enzymes are coloured dark green in the image. First, dihydroxyacetone phosphate (or glycerone phosphate) from glycolysis is used by the cytosolic enzyme glycerol-3-phosphate dehydrogenase [NAD(+)] to synthesize sn-glycerol 3-phosphate. Second, the mitochondrial outer membrane enzyme glycerol-3-phosphate acyltransferase esterifies an acyl-group to the sn-1 position of sn-glycerol 3-phosphate to form 1-acyl-sn-glycerol 3-phosphate (lysophosphatidic acid or LPA). The next three steps are localized to the endoplasmic reticulum membrane. The enzyme 1-acyl-sn-glycerol-3-phosphate acyltransferase converts LPA into phosphatidic acid (1,2-diacyl-sn-glycerol 3-phosphate) by esterifying an acyl-group to the sn-2 position of the glycerol backbone. Next, magnesium-dependent phosphatidate phosphatase catalyzes the conversion of phosphatidic acid into diacylglycerol. Last, the enzyme diacylglycerol O-acyltransferase synthesizes triacylglycerol from diacylglycerol and a fatty acyl-CoA.

## Reactions and transport
1. NADH + Dihydroxyacetone phosphate + Hydrogen Ion => NAD + Glycerol 3-phosphate; catalyst: Glycerol-3-phosphate dehydrogenase [NAD(+)], cytoplasmic (GPD1)
2. Docosadienoyl-CoA + Glycerol 3-phosphate => Coenzyme A + LPA(22:2(13Z,16Z)/0:0); catalyst: Glycerol-3-phosphate acyltransferase 1, mitochondrial (GPAM)
3. Eicosapentaenoyl-CoA + LPA(22:2(13Z,16Z)/0:0) => Coenzyme A + PA(22:2(13Z,16Z)/20:5(5Z,8Z,11Z,14Z,17Z)); catalyst: 1-acyl-sn-glycerol-3-phosphate acyltransferase alpha (AGPAT1)
4. Water + PA(22:2(13Z,16Z)/20:5(5Z,8Z,11Z,14Z,17Z)) => DG(22:2(13Z,16Z)/20:5(5Z,8Z,11Z,14Z,17Z)/0:0) + Phosphate; catalyst: Phosphatidate phosphatase LPIN1 (LPIN1)
5. DG(22:2(13Z,16Z)/20:5(5Z,8Z,11Z,14Z,17Z)/0:0) + Eicosatetraenoyl-CoA => Coenzyme A + TG(22:2(13Z,16Z)/20:5(5Z,8Z,11Z,14Z,17Z)/20:4(8Z,11Z,14Z,17Z)); catalyst: Diacylglycerol O-acyltransferase 1 (DGAT1)

## Linked pathways
Glycolysis via Dihydroxyacetone phosphate

## Proteins
Glycerol-3-phosphate acyltransferase 1, mitochondrial (GPAM, Q9HCL2); Glycerol-3-phosphate dehydrogenase [NAD(+)], cytoplasmic (GPD1, P21695); 1-acyl-sn-glycerol-3-phosphate acyltransferase alpha (AGPAT1, Q99943); Diacylglycerol O-acyltransferase 1 (DGAT1, O75907); Phosphatidate phosphatase LPIN1 (LPIN1, Q14693)

## Metabolites
Coenzyme A; DG(22:2(13Z,16Z)/20:5(5Z,8Z,11Z,14Z,17Z)/0:0); Dihydroxyacetone phosphate; Docosadienoyl-CoA; Eicosapentaenoyl-CoA; Eicosatetraenoyl-CoA; Glycerol 3-phosphate; Hydrogen Ion; LPA(22:2(13Z,16Z)/0:0); NAD; NADH; PA(22:2(13Z,16Z)/20:5(5Z,8Z,11Z,14Z,17Z)); Phosphate; TG(22:2(13Z,16Z)/20:5(5Z,8Z,11Z,14Z,17Z)/20:4(8Z,11Z,14Z,17Z)); Water

## References
PMID 18238778, PMID 21873652, PMID 16214399, PMID 8944226, PMID 24549054, PMID 7772607, PMID 14702039, PMID 17974005

Pathway: De Novo Triacylglycerol Biosynthesis TG(22:2(13Z,16Z)/20:5(5Z,8Z,11Z,14Z,17Z)/20:4(8Z,11Z,14Z,17Z)) (SMP0025197, PW026072)